Pathway: Butanoate metabolism - Photorhabdus laumondii subsp. laumondii DSPV002N
KEGG pathway plum00650
Organism: Photorhabdus laumondii subsp. laumondii DSPV002N (Prokaryotes > Bacteria > Enterobacteria > Photorhabdus)
Projected from a reference pathway through KEGG orthologs, so not all of it need apply to this organism.
Only part of this genome's gene assignments is listed here.
Class: Metabolism > Carbohydrate metabolism

## GABA (gamma-Aminobutyrate) shunt (module M00027, partly present)
(1) L-Glutamate => 4-Aminobutanoate. Reaction R00261.
(2) 4-Aminobutanoate <=> Succinate semialdehyde. 4-Aminobutanoate + 2-Oxoglutarate <=> Succinate semialdehyde + L-Glutamate (R01648, EC 2.6.1.19). Catalysed by 4-aminobutyrate aminotransferase: A4R40_11715.
(3) Succinate semialdehyde => Succinate. Succinate semialdehyde + NAD+ + H2O <=> Succinate + NADH + H+ (R00713, EC 1.2.1.16). Catalysed by succinate-semialdehyde dehydrogenase / glutarate-semialdehyde dehydrogenase: gabD (A4R40_04920). Alternatively: Succinate semialdehyde + NADP+ + H2O <=> Succinate + NADPH + H+ (R00714, EC 1.2.1.16, 1.2.1.79). Catalysed by succinate-semialdehyde dehydrogenase / glutarate-semialdehyde dehydrogenase: gabD.

## Further reactions
Acetoacetyl-CoA <=> Acetoacetate. Acetoacetyl-CoA + Acetate <=> Acetoacetate + Acetyl-CoA (R01359, EC 2.8.3.8). Catalysed by acetate CoA/acetoacetate CoA-transferase alpha subunit: A4R40_18900; acetate CoA/acetoacetate CoA-transferase beta subunit: A4R40_18905.
Succinate <=> Fumarate. Quinone + Succinate <=> Hydroquinone + Fumarate (R02164, EC 1.3.5.1). Catalysed by succinate dehydrogenase flavoprotein subunit: sdhA (A4R40_07185); succinate dehydrogenase iron-sulfur subunit: sdhB (A4R40_07190); succinate dehydrogenase cytochrome b subunit: A4R40_07175; succinate dehydrogenase membrane anchor subunit: sdhD (A4R40_07180); succinate dehydrogenase flavoprotein subunit: A4R40_20460; succinate dehydrogenase iron-sulfur subunit: A4R40_20465; succinate dehydrogenase subunit C: A4R40_20470; succinate dehydrogenase subunit D: A4R40_20475.
Pyruvate => Acetyl-CoA. Acetyl-CoA + Formate <=> CoA + Pyruvate (R00212, EC 2.3.1.54). Catalysed by formate C-acetyltransferase: A4R40_08165.
Pyruvate => (S)-2-Acetolactate. (S)-2-Acetolactate + CO2 <=> 2 Pyruvate (R00226, EC 2.2.1.6). Catalysed by acetolactate synthase I/II/III large subunit: A4R40_18205, A4R40_23240; acetolactate synthase I/III small subunit: ilvH (A4R40_18200); acetolactate synthase II small subunit: ilvM (A4R40_23235).
Butanal => Butanoyl-CoA. Butanal + CoA + NAD+ <=> Butanoyl-CoA + NADH + H+ (R01172, EC 1.2.1.10). Catalysed by acetaldehyde dehydrogenase / alcohol dehydrogenase: A4R40_12425.
Butanoyl-CoA <=> Butanoic acid. Butanoyl-CoA + Acetate <=> Butanoic acid + Acetyl-CoA (R01179, EC 2.8.3.8). Catalysed by acetate CoA/acetoacetate CoA-transferase alpha subunit: A4R40_18900; acetate CoA/acetoacetate CoA-transferase beta subunit: A4R40_18905.
Crotonoyl-CoA <=> (S)-3-Hydroxybutanoyl-CoA. (S)-3-Hydroxybutanoyl-CoA <=> Crotonoyl-CoA + H2O (R03026, EC 4.2.1.17). Catalysed by 3-hydroxyacyl-CoA dehydrogenase / enoyl-CoA hydratase / 3-hydroxybutyryl-CoA epimerase: fadJ (A4R40_15980); 3-hydroxyacyl-CoA dehydrogenase / enoyl-CoA hydratase / 3-hydroxybutyryl-CoA epimerase / enoyl-CoA isomerase: fadB (A4R40_21835).
(S)-3-Hydroxybutanoyl-CoA <=> Acetoacetyl-CoA. (S)-3-Hydroxybutanoyl-CoA + NAD+ <=> Acetoacetyl-CoA + NADH + H+ (R01975, EC 1.1.1.35). Catalysed by 3-hydroxyacyl-CoA dehydrogenase / enoyl-CoA hydratase / 3-hydroxybutyryl-CoA epimerase: fadJ; 3-hydroxyacyl-CoA dehydrogenase / enoyl-CoA hydratase / 3-hydroxybutyryl-CoA epimerase / enoyl-CoA isomerase: fadB.
(S)-3-Hydroxybutanoyl-CoA <=> (R)-3-Hydroxybutanoyl-CoA (R03276, EC 5.1.2.3). Catalysed by 3-hydroxyacyl-CoA dehydrogenase / enoyl-CoA hydratase / 3-hydroxybutyryl-CoA epimerase: fadJ; 3-hydroxyacyl-CoA dehydrogenase / enoyl-CoA hydratase / 3-hydroxybutyryl-CoA epimerase / enoyl-CoA isomerase: fadB.
2-Hydroxyglutarate <=> 2-Hydroxyglutaryl-CoA. Acetyl-CoA + 2-Hydroxyglutarate <=> Acetate + 2-Hydroxyglutaryl-CoA (R04000, EC 2.8.3.12). Catalysed by glutaconate CoA-transferase, subunit A: A4R40_00710; glutaconate CoA-transferase, subunit B: A4R40_00715.
